B_hansenii (behzadk/ParaGEM), a genome-scale metabolic model of an organism or community that the file does not name: subsystems with one or two reactions
The model file names no subsystems; reactions are grouped by the subsystem or pathway that their identifiers have in BiGG, VMH, KEGG or MetaCyc, so a group may be only a fragment of its pathway.

1. Acetolactate decarboxylase, EC 4.1.1.5
   (S)-2-Acetolactate + H+ -> CO2 + R Acetoin  (cytosol)
Subsystem: Carbohydrate Metabolism

1. Acylphosphatase (2), EC 3.6.1.7
   Acetyl phosphate + H2O -> Acetate + H+ + Phosphate  (cytosol)
   Genes: EEX21276_1
Subsystem: Pyruvate Met

1. Adenylate kinase (Inorganic triphosphate), EC 2.7.4.3
   AMP + Inorganic triphosphate <-> ADP + Diphosphate  (cytosol)
   Genes: EEX20907_1
2. CTP synthase  NH3, EC 6.3.4.2
   ATP + Ammonium + UTP -> ADP + CTP + 2 H+ + Phosphate  (cytosol)
   Genes: EEX23169_1
Subsystem: Nucleotide Metabolism

1. Adenylate kinase (d form)
   DAMP + DATP <-> 2 DADP  (cytosol)
   Genes: EEX20907_1
Subsystem: Nucleotides

1. 4 amino 5 hydroxymethyl 2 methylpyrimidine synthetase
   5-amino-1-(5-phospho-D-ribosyl)imidazole + 2 H+ -> 4-Amino-5-hydroxymethyl-2-methylpyrimidine + Glycolaldehyde + Phosphate  (cytosol)
   Genes: EEX23027_1
2. Thiaminase, EC 3.5.99.2
   H2O + Thiamin -> 4-Amino-5-hydroxymethyl-2-methylpyrimidine + 4-Methyl-5-(2-hydroxyethyl)-thiazole + H+  (cytosol)
Subsystem: Thiamine metabolism

1. 4 amino 5 hydroxymethyl 2 methylpyrimidine synthetase
   5-amino-1-(5-phospho-D-ribosyl)imidazole + H2O -> 4-Amino-5-hydroxymethyl-2-methylpyrimidine + Glycolaldehyde + 0.5 O2 + Phosphate  (cytosol)
Subsystem: Coenzymes and prosthetic groups

1. Alcohol dehydrogenase  glycerol  NADP, EC 1.1.1.72
   D-Glyceraldehyde + H+ + NADPH -> Glycerol + NADP+  (cytosol)
   Genes: EEX21098_1
2. D-Glyceraldehyde dehydrogenase, EC 1.2.1.3
   D-Glyceraldehyde + H2O + NAD+ -> (R)-Glycerate + 2 H+ + NADH  (cytosol)
   Genes: EEX22136_1
Subsystem: Glycerolipid metabolism

1. Aldehyde dehydrogenase (indole-3-acetaldehyde, NAD), EC 1.2.1.3
   H2O + NAD+ + Indole 3 acetaldehyde -> 2 H+ + NADH + Indole 3 acetate  (cytosol)
   Genes: EEX22136_1
2. Tryptophan transaminase, EC 2.6.1.27
   2-Oxoglutarate + L-Tryptophan <-> L-Glutamate + Indolepyruvate  (cytosol)
   Genes: EEX21349_1
Subsystem: Tryptophan metabolism

1. L-arginine transport via ABC system, EC 3.6.3.21
   ATP [cytosol] + H2O [cytosol] + L-Arginine [extracellular space] -> ADP [cytosol] + L-Arginine [cytosol] + H+ [cytosol] + Phosphate [cytosol]
   Genes: EEX22254_1 and EEX22255_1 and EEX22311_1
Subsystem: ATP-driven transport

1. R R  butanediol dehydrogenase, EC 1.1.1.4
   NAD+ + R R 2 3 Butanediol <-> H+ + NADH + R Acetoin  (cytosol)
   Genes: EEX22171_1
2. HCO3 equilibration reaction, EC 4.2.1.1
   CO2 + H2O <-> H+ + Bicarbonate  (cytosol)
   Genes: none (spontaneous)
Subsystem: Butanoate metabolism

1. Carbamate kinase, EC 2.7.2.2
   ATP + CO2 + Ammonium <-> ADP + Carbamoyl phosphate + 2 H+  (cytosol)
   Genes: EEX20111_1
2. Nitric oxide reductase (rubredoxin)
   2 H+ + 2 Nitric oxide + 2 Rubredoxin reduced -> H2O + Nitrous oxide + 2 Rubredoxin oxidized  (cytosol)
   Genes: (EEX20109_1 and EEX21432_1) or (EEX20109_1 and EEX22868_1)
Subsystem: Nitrogen metabolism

1. Cellobiose phosphorylase, EC 2.4.1.20
   Phosphate + Cellobiose <-> D-Glucose 1-phosphate + D-Glucose  (cytosol)
   Genes: EEX22326_1
Subsystem: Cellulose Metabolism

1. CHOLINE-SULFATASE-RXN, EC 3.1.6.6
   H2O + Choline sulfate -> Choline + H+ + Sulfate  (cytosol)
   Genes: EEX22749_1
Subsystem: Alternate Carbon and Nitrogen source, Amines and Polyamines Metabolism

1. CODH/Acetyl-CoA synthase (Wood-Ljundahl)
   CO2 + CoA + H+ + Ferredoxin (reduced form 4:2) + Methylcorrinoid iron sulfur protein -> Acetyl-CoA + H2O + Ferredoxin (oxidized form 4:2) + Corrinoid Iron sulfur protein  (cytosol)
   Genes: EEX21738_1 and EEX21740_1 and EEX21741_1 and EEX21742_1 and EEX21743_1 and EEX21744_1 and EEX21747_1 and EEX21748_1
2. Methyltetrahydrofolate:corrinoid/iron-sulfur protein methyltransferase (MeTr)
   5-Methyltetrahydrofolate + Corrinoid Iron sulfur protein <-> 5,6,7,8-Tetrahydrofolate + Methylcorrinoid iron sulfur protein  (cytosol)
   Genes: EEX21745_1
Subsystem: Wood Ljungadhl Pathway

1. Dihydroneopterin aldolase
   Dihydroneopterin -> Glycolaldehyde + 2 Amino 4 hydroxy 6 hydroxymethyl 7 8 dihydropteridine  (cytosol)
   Genes: EEX22598_1
2. Dihydropteroate synthase
   4-Aminobenzoate + 2 Amino 4 hydroxy 6 hydroxymethyl 7 8 dihydropteridine -> Dihydropteroate + H2O  (cytosol)
   Genes: EEX22599_1
Subsystem: Folate biosynthesis

1. GTP cyclohydrolase II
   GTP + 3 H2O -> Formate + 2 H+ + Diphosphate + 2 5 Diamino 6 hydroxy 4 5 phosphoribosylamino pyrimidine  (cytosol)
   Genes: EEX21958_1
2. Diaminohydroxyphosphoribosylaminopyrimidine deaminase
   H+ + H2O + 2 5 Diamino 6 hydroxy 4 5 phosphoribosylamino pyrimidine -> 5-Amino-6-(5'-phosphoribosylamino)uracil + Ammonium  (cytosol)
   Genes: EEX21956_1
Subsystem: Riboflavin metabolism

1. Decaprenyl synthase, EC 2.5.1.91
   Farnesyl diphosphate + 7 Isopentenyl diphosphate -> 7 Diphosphate + All trans Decaprenyl diphosphate  (cytosol)
   Genes: EEX21606_1
2. Undecaprenyl-diphosphate synthase
   Isopentenyl diphosphate + All trans Decaprenyl diphosphate -> Diphosphate + Undecaprenyl diphosphate  (cytosol)
   Genes: EEX21606_1
Subsystem: Polyprenyl Metabolism

1. Fatty acid  CoA ligase  tetradecanoate
   ATP + CoA + Tetradecanoate (n-C14:0) -> AMP + Diphosphate + Tetradecanoyl-CoA (n-C14:0CoA)  (cytosol)
2. Fatty acid  CoA ligase  octadecanoate, EC 6.2.1.3
   ATP + CoA + Octadecanoate (n-C18:0) -> AMP + Diphosphate + Stearyl CoA n C180CoA  (cytosol)
Subsystem: Fatty Acid Degradation

1. Fatty acid synthase  n C140, EC 2.3.1.85
   Dodecanoate (n-C12:0) + 3 H+ + Malonyl-CoA + 2 NADPH -> CO2 + CoA + H2O + 2 NADP+ + Tetradecanoate (n-C14:0)  (cytosol)
2. Fatty acid oxidation (tetradecanoate)
   ATP + 7 CoA + 6 FAD + 6 H2O + 6 NAD+ + Tetradecanoate (n-C14:0) -> 7 Acetyl-CoA + AMP + 6 FADH2 + 6 H+ + 6 NADH + Diphosphate  (cytosol)
Subsystem: Fatty Acid Metabolism

1. D Fructose 1 phosphate D glyceraldehyde 3 phosphate lyase, EC 4.1.2.13
   D-Fructose 1-phosphate <-> Dihydroxyacetone phosphate + D-Glyceraldehyde  (cytosol)
   Genes: EEX20595_1 or EEX22111_1
2. D sorbitol dehydrogenase  D fructose producing, EC 1.1.1.15
   NAD+ + D-Sorbitol -> D-Fructose + H+ + NADH  (cytosol)
   Genes: EEX22171_1
Subsystem: Fructose and mannose metabolism

1. Glycerol-3-phosphate cytidylyltransferase, EC 2.7.7.39
   CTP + Glycerol 3-phosphate + H+ -> Diphosphate + CDPglycerol  (cytosol)
   Genes: EEX20782_1
Subsystem: Teichoic acid biosynthesis

1. Galactose 1 phosphate uridylyltransferase, EC 2.7.7.64
   Alpha-D-Galactose 1-phosphate + H+ + UTP <-> Diphosphate + UDPgalactose  (cytosol)
   Genes: EEX21662_1
2. Raffinose galactohydrolase, EC 3.2.1.22
   H2O + Raffinose -> D-Galactose + Sucrose  (cytosol)
   Genes: EEX22835_1
Subsystem: Galactose metabolism

1. Glucan hydrolysis by beta-1,4- and beta-1,3 glucosidase
   3 H2O + Beta-1,3/1,4-glucan (Barley, n=4, Glc beta1->3,4 Glc) -> 4 D-Glucose  (cytosol)
   Genes: EEX21220_1 or EEX22325_1
2. Glucan hydrolysis by beta-1,4- and beta-1,3 glucosidase
   5 H2O + Beta-1,3/1,4-glucan (Barley, n=6, Glc beta1->3,4 Glc) -> 6 D-Glucose  (cytosol)
   Genes: EEX21220_1 or EEX22325_1
Subsystem: Glucan Metabolism

1. Glycerate kinase, EC 2.7.1.31
   ATP + (R)-Glycerate -> 3-Phospho-D-glycerate + ADP + H+  (cytosol)
   Genes: EEX21013_1
Subsystem: Glyoxylate Metabolism

1. Glyoxalase I; Ni-dependent, EC 4.4.1.5
   (R)-S-Lactoylglutathione <-> Reduced glutathione + Methylglyoxal  (cytosol)
   Genes: EEX20635_1
Subsystem: Calvin cycle/Pentose phosphate pathway

1. Gnnuc, EC 3.2.2.8
   Guanosine + H2O -> Guanine + D-Ribose  (cytosol)
   Genes: EEX22332_1
Subsystem: Purine metabolism

1. Hydroxylamine reductase, EC 1.7.99.1
   2 H+ + NADH + Hydroxylamine -> H2O + NAD+ + Ammonium  (cytosol)
   Genes: EEX22847_1
Subsystem: Nitrite metabolism

1. Inositol 2-dehydrogenase, EC 1.1.1.18
   Myo-Inositol + NAD+ -> H+ + NADH + 2-Inosose  (cytosol)
   Genes: EEX21440_1
2. Pyruvate,phosphate dikinase., EC 2.7.9.1
   ATP + Phosphate + Pyruvate -> AMP + H+ + Phosphoenolpyruvate + Diphosphate  (cytosol)
   Genes: EEX20571_1
Subsystem: Central Metabolism

1. Imidazolonepropionase, EC 3.5.2, 3.5.2.7
   H2O + 4-Imidazolone-5-propanoate -> N-Formimidoyl-L-glutamate  (cytosol)
   Genes: EEX22086_1
Subsystem: Amino acids and related molecules

1. L-alanyl-gamma-L-glutamate peptidase, EC 3.4.13.18
   L-alanine-L-glutamate + H2O -> L-Alanine + L-Glutamate  (cytosol)
   Genes: EEX22623_1
Subsystem: Murein Recycling

1. Laminaribiase
   H2O + Laminaribiose -> 2 D-Glucose  (cytosol)
   Genes: EEX21220_1 or EEX22325_1
Subsystem: Laminarine Metabolism

1. Mehler reaction, EC 1.6.3.2
   H+ + NADPH + 0.5 O2 -> H2O + NADP+  (cytosol)
   Genes: EEX23021_1
Subsystem: Photosynthesis

1. Myo Inositol 1 phosphate synthase, EC 5.5.1.4
   D-Glucose 6-phosphate -> 1D-myo-Inositol 1-phosphate  (cytosol)
Subsystem: Inositol phosphate metabolism

1. NAPRTase, EC 2.4.2.11
   H+ + Nicotinate + 5-Phospho-alpha-D-ribose 1-diphosphate -> Nicotinate D-ribonucleotide + Diphosphate  (cytosol)
   Genes: EEX21426_1
Subsystem: Nicotinate and nicotinamide metabolism

1. Nucleoside-triphosphatase (ATP), EC 3.6.4.9
   ATP + H2O -> ADP + H+ + Phosphate  (cytosol)
   Genes: EEX21073_1 or EEX22163_1 or EEX22986_1
2. ATP maintenance requirement, EC 3.6.1.15, 3.6.1.3, 3.6.1.5
   ATP + H2O -> ADP + H+ + Phosphate  (cytosol)
   Genes: none (spontaneous)
Subsystem: Biomass and maintenance functions

1. Nitrite Reductase (hydroxylamine forming)
   5 H+ + Nitrite + 2 Ferredoxin (reduced form 4:2) -> H2O + 2 Ferredoxin (oxidized form 4:2) + Hydroxylamine  (cytosol)
Subsystem: Nitrate Reduction Pathway

1. 2-oxoisovalerate dehydrogenase (acylating; 4-methyl-2-oxopentaoate), EC 1.2.1.25
   4-Methyl-2-oxopentanoate + CoA + NAD+ -> CO2 + NADH + Isovaleryl-CoA  (cytosol)
2. 2-oxoisovalerate dehydrogenase (acylating; 3-methyl-2-oxopentanoate), EC 1.2.1.25
   (S)-3-Methyl-2-oxopentanoate + CoA + NAD+ -> CO2 + NADH + 2-Methylbutanoyl-CoA  (cytosol)
Subsystem: Valine, leucine and isoleucine degradation

1. PAPSSH, EC 3.6.2.2
   H2O + 3'-Phosphoadenylyl sulfate -> 2 H+ + Adenosine 3',5'-bisphosphate + Sulfate  (cytosol)
2. Thiosulfate Reductase, EC 2.8.1.3
   2 Reduced glutathione + Thiosulfate <-> Oxidized glutathione + Hydrogen sulfide + Sulfite  (cytosol)
Subsystem: Sulfur metabolism

1. Pyruvate carboxylase, EC 6.4.1.1
   ATP + Bicarbonate + Pyruvate -> ADP + H+ + Oxaloacetate + Phosphate  (cytosol)
   Genes: EEX22663_1
Subsystem: TCA cycle

1. Propionyl-CoA carboxylase, EC 6.4.1.3
   ATP + Bicarbonate + Propanoyl-CoA -> ADP + H+ + (S)-Methylmalonyl-CoA + Phosphate  (cytosol)
   Genes: EEX22665_1
Subsystem: Propanoate metabolism

1. Polyphosphate kinase
   ATP + Diphosphate -> ADP + Inorganic triphosphate  (cytosol)
   Genes: EEX21099_1
2. Polyphosphate kinase
   ATP + Phosphate -> ADP + Diphosphate  (cytosol)
   Genes: EEX21099_1
Subsystem: Respiration

1. Phosphoribosylaminoimidazole synthetase, EC 6.3.3.1
   ATP + 2-(Formamido)-N1-(5-phospho-D-ribosyl)acetamidine -> ADP + 5-amino-1-(5-phospho-D-ribosyl)imidazole + H+ + Phosphate  (cytosol)
   Genes: EEX21113_1
Subsystem: Nucleotides and nucleic acids

1. Pyridoxal oxidase, EC 1.4.3.5
   2 Hydrogen peroxide + Pyridoxamine -> 2 H2O + Ammonium + 0.5 O2 + Pyridoxal  (cytosol)
Subsystem: Pyridoxine Metabolism

1. Raffinose hydrolyzing enzyme, EC 3.2.1.26
   H2O + Raffinose -> D-Fructose + Melibiose  (cytosol)
   Genes: EEX21209_1 or EEX21474_1 or EEX22826_1
Subsystem: Raffinose Metabolism

1. Raffinose hydrolase, EC 3.2.1.26
   H2O + Raffinose -> D-Fructose + Melibiose  (periplasm)
   Genes: EEX21474_1 or EEX22826_1
Subsystem: Alternate Carbon source

1. Ribitol transport in via proton symporter
   H+ [extracellular space] + Ribitol [extracellular space] -> H+ [cytosol] + Ribitol [cytosol]
2. Ribitol dehydrogenase, EC 1.1.1.56
   NAD+ + Ribitol <-> H+ + NADH + D-Ribulose  (cytosol)
Subsystem: Pentose and glucuronate interconversions

1. D sorbitol transport in via proton symport
   H+ [extracellular space] + D-Sorbitol [extracellular space] -> H+ [cytosol] + D-Sorbitol [cytosol]
   Genes: EEX20885_1
Subsystem: Secondary transporters

1. Serine-pyruvate aminotransferase, EC 2.6.1.51
   Pyruvate + L-Serine <-> L-Alanine + Hydroxypyruvate  (cytosol)
Subsystem: Alanine, aspartate and glutamate metabolism

1. Succinate transport via ABC system
   ATP [cytosol] + H2O [cytosol] + Succinate [extracellular space] -> ADP [cytosol] + H+ [cytosol] + Phosphate [cytosol] + Succinate [cytosol]
   Genes: EEX22174_1
Subsystem: SUCC transport

1. Hydrogen peroxide reductase (thioredoxin), EC 1.11.1.16
   Hydrogen peroxide + Reduced thioredoxin -> 2 H2O + Oxidized thioredoxin  (cytosol)
   Genes: EEX20875_1 and EEX23226_1
Subsystem: Cofactor and Prosthetic Group Metabolism

1. Exo-xylosidase
   2 H2O + Xylotriose <-> 3 D-Xylose  (cytosol)
   Genes: EEX21220_1 or EEX22325_1
2. Exo-xylosidase
   H2O + Xylobiose <-> 2 D-Xylose  (cytosol)
   Genes: EEX21220_1 or EEX22325_1
Subsystem: Xylan Metabolism

1. Anthranilate synthase 2, EC 4.1.3.27
   Chorismate + Ammonium -> Anthranilate + H+ + H2O + Pyruvate  (cytosol)
Subsystem: Phenylalanine, tyrosine and tryptophan biosynthesis